One subsystem of 1287066.3 (emmamglass/PATHGENN), a genome-scale metabolic model of Enterococcus faecalis DENG1: 3 reactions and 2 genes.
The model file names no subsystems; reactions are grouped by the subsystem or pathway that their identifiers have in BiGG, VMH, KEGG or MetaCyc, so a group may be only a fragment of its pathway.
Identifiers like psec:CCOS191_2117 are KEGG genes, often of other species, which seem to stand in for this genome's matching genes.

1. rxn07804, EC 1.-.-.-
   Trinitrotoluene + 2 NADPH + 2 H+ <-> 4-Hydroxylamino-2,6-dinitrotoluene + H2O + 2 NADP  (cytosol)
   Genes: psec:CCOS191_2117 or orm:HTY61_16485

2. rxn07807, EC 1.-.-.-
   2 NADH + 2 H+ + Trinitrotoluene <-> H2O + 2 NAD + 4-Hydroxylamino-2,6-dinitrotoluene  (cytosol)
   Genes: psec:CCOS191_2117 or orm:HTY61_16485

3. rxn07832, EC 1.-.-.-
   2 NADH + 2 H+ + Trinitrotoluene <-> 2-Hydroxylamino-4,6-dinitrotoluene + H2O + 2 NAD  (cytosol)
   Genes: psec:CCOS191_2117 or orm:HTY61_16485

Subsystem: Nitrotoluene degradation